One subsystem of ectocyc_23_juillet_correct_with_REVERSE (sthiele/pyasp), a genome-scale metabolic model of an organism or community that the file does not name: 10 reactions.
The model file names no subsystems; reactions are grouped by the subsystem or pathway that their identifiers have in BiGG, VMH, KEGG or MetaCyc, so a group may be only a fragment of its pathway.

1. ATP:cob(I)yrinic acid-a,c-diamide Cobeta-adenosyltransferase
   cob(I)yrinate a,c-diamide: C45H56N6O12Co + ATP: C10H12N5O13P3 <=> adenosyl-cobyrinate a,c-diamide: C55H68N11O15Co + PPPi: O10P3  (CCO-CYTOSOL)

2. ATP:riboflavin 5'-phosphotransferase
   riboflavin: C17H19N4O6 + ATP: C10H12N5O13P3 <=> H+: H + FMN: C17H18N4O9P + ADP: C10H12N5O10P2  (CCO-CYTOSOL)

3. S-adenosyl-L-methionine:uroporphyrinogen-III C-methyltransferase
   S-adenosyl-L-methionine: C15H23N6O5S + uroporphyrinogen-III: C40H36N4O16 <=> H+: H + S-adenosyl-L-homocysteine: C14H20N6O5S + precorrin-1: C41H38N4O16  (CCO-CYTOSOL)

4. S-adenosyl-L-methionine:precorrin-1 C-methyltransferase
   S-adenosyl-L-methionine: C15H23N6O5S + precorrin-1: C41H38N4O16 <=> S-adenosyl-L-homocysteine: C14H20N6O5S + precorrin-2: C42H41N4O16  (CCO-CYTOSOL)

5. Glutamate--tRNA ligase
   tRNAGlu: + L-glutamate: C5H8NO4 + ATP: C10H12N5O13P3 + H+: H => L-glutamyl-tRNAGlu: + diphosphate: HO7P2 + AMP: C10H12N5O7P  (CCO-CYTOSOL)

6. GLUTRNAREDUCT-RXN
   L-glutamyl-tRNAGlu: + NADPH: C21H26N7O17P3 => glutamate-1-semialdehyde: C5H9NO3 + NADP+: C21H25N7O17P3 + tRNAGlu:  (CCO-CYTOSOL)

7. (S)-4-Amino-5-oxopentanoate 4,5-aminomutase
   glutamate-1-semialdehyde: C5H9NO3 => 5-amino-levulinate: C5H9NO3  (CCO-CYTOSOL)

8. 5-Aminolevulinate hydro-lyase(adding 5-aminolevulinate and
   2 5-amino-levulinate: C5H9NO3 => H+: H + 2 H2O: H2O + porphobilinogen: C10H13N2O4  (CCO-CYTOSOL)

9. Porphobilinogen ammonia-lyase (polymerizing)
   H2O: H2O + 4 porphobilinogen: C10H13N2O4 => 4 H+: H + 4 ammonia: H3N + hydroxymethylbilane: C40H38N4O17  (CCO-CYTOSOL)

10. Hydroxymethylbilane hydro-lyase(cyclizing)
   hydroxymethylbilane: C40H38N4O17 => uroporphyrinogen-III: C40H36N4O16 + H2O: H2O  (CCO-CYTOSOL)

Subsystem: adenosylcobalamin biosynthesis II (aerobic)